Brevundimonas-naejangsanensis (paromita98/RECONSTRUCTION-OF-GENOME-SCALE-METABOLIC-MODEL): glutathione-glutaredoxin redox reactions
Organism: Brevundimonas naejangsanensis
3 reactions.

reaction | equation | compartment | EC | gene rule | PMID
rxn06256_c0: Glutathione:protein-disulfide oxidoreductase | 2 GSH + Insulin <=> Oxidized glutathione + Insulin dithiol | cytosol | 1.8.4.2 | - | -
rxn06527_c0: Glutathione:protein-disulfide oxidoreductase | Oxidized glutathione + Protein dithiol <=> 2 GSH + Protein disulfide | cytosol | 1.8.4.2 | - | -
rxn08670_c0: glutaredoxin reductase | 2 GSH + glutaredoxin (oxidized) <=> Oxidized glutathione + glutaredoxin (reduced) | cytosol | 1.8.4.2 | - | -